Organism: Homo sapiens
Category: Metabolic

Steps
1. NADH + Dihydroxyacetone phosphate + Hydrogen Ion => NAD + Glycerol 3-phosphate; catalysed by Glycerol-3-phosphate dehydrogenase [NAD(+)], cytoplasmic (GPD1)
2. Arachidonyl-CoA + Glycerol 3-phosphate => Coenzyme A + LPA(20:4(5Z,8Z,11Z,14Z)/0:0); catalysed by Glycerol-3-phosphate acyltransferase 1, mitochondrial (GPAM)
3. LPA(20:4(5Z,8Z,11Z,14Z)/0:0) + Myristoleoyl-CoA => Coenzyme A + PA(20:4(5Z,8Z,11Z,14Z)/14:1(9Z)); catalysed by 1-acyl-sn-glycerol-3-phosphate acyltransferase alpha (AGPAT1)
4. Water + PA(20:4(5Z,8Z,11Z,14Z)/14:1(9Z)) => DG(20:4(5Z,8Z,11Z,14Z)/14:1(9Z)/0:0) + Phosphate; catalysed by Phosphatidate phosphatase LPIN1 (LPIN1)
5. DG(20:4(5Z,8Z,11Z,14Z)/14:1(9Z)/0:0) + Stearidonoyl-CoA => Coenzyme A + TG(20:4(5Z,8Z,11Z,14Z)/14:1(9Z)/18:4(6Z,9Z,12Z,15Z)); catalysed by Diacylglycerol O-acyltransferase 1 (DGAT1)

Linked pathways
Glycolysis via Dihydroxyacetone phosphate

Proteins
Glycerol-3-phosphate acyltransferase 1, mitochondrial (GPAM, Q9HCL2); Glycerol-3-phosphate dehydrogenase [NAD(+)], cytoplasmic (GPD1, P21695); 1-acyl-sn-glycerol-3-phosphate acyltransferase alpha (AGPAT1, Q99943); Diacylglycerol O-acyltransferase 1 (DGAT1, O75907); Phosphatidate phosphatase LPIN1 (LPIN1, Q14693)

Metabolites
Arachidonyl-CoA; Coenzyme A; DG(20:4(5Z,8Z,11Z,14Z)/14:1(9Z)/0:0); Dihydroxyacetone phosphate; Glycerol 3-phosphate; Hydrogen Ion; LPA(20:4(5Z,8Z,11Z,14Z)/0:0); Myristoleoyl-CoA; NAD; NADH; PA(20:4(5Z,8Z,11Z,14Z)/14:1(9Z)); Phosphate; Stearidonoyl-CoA; TG(20:4(5Z,8Z,11Z,14Z)/14:1(9Z)/18:4(6Z,9Z,12Z,15Z)); Water

Summary
A triglyceride (TG, triacylglycerol, TAG, or triacylglyceride) is an ester derived from glycerol and three fatty acids. Triglycerides are the main constituents of body fat in humans and other animals, as well as vegetable fat. They are also present in the blood to enable the bidirectional transference of adipose fat and blood glucose from the liver, and are a major component of human skin oils. (Wikipedia) De novo biosynthesis of triglycerides is also known as the phosphatidic acid pathway, and it is mainly associated with the liver and adipose tissue. All membrane-localized enzymes are coloured dark green in the image. First, dihydroxyacetone phosphate (or glycerone phosphate) from glycolysis is used by the cytosolic enzyme glycerol-3-phosphate dehydrogenase [NAD(+)] to synthesize sn-glycerol 3-phosphate. Second, the mitochondrial outer membrane enzyme glycerol-3-phosphate acyltransferase esterifies an acyl-group to the sn-1 position of sn-glycerol 3-phosphate to form 1-acyl-sn-glycerol 3-phosphate (lysophosphatidic acid or LPA). The next three steps are localized to the endoplasmic reticulum membrane. The enzyme 1-acyl-sn-glycerol-3-phosphate acyltransferase converts LPA into phosphatidic acid (1,2-diacyl-sn-glycerol 3-phosphate) by esterifying an acyl-group to the sn-2 position of the glycerol backbone. Next, magnesium-dependent phosphatidate phosphatase catalyzes the conversion of phosphatidic acid into diacylglycerol. Last, the enzyme diacylglycerol O-acyltransferase synthesizes triacylglycerol from diacylglycerol and a fatty acyl-CoA.

References
PMID 18238778, PMID 21873652, PMID 16214399, PMID 8944226, PMID 24549054, PMID 7772607, PMID 14702039, PMID 17974005

Pathway: De Novo Triacylglycerol Biosynthesis TG(20:4(5Z,8Z,11Z,14Z)/14:1(9Z)/18:4(6Z,9Z,12Z,15Z)) (SMP0024792, PW025667)